A KEGG organism pathway
Organism: Clarias gariepinus (North African catfish) (Eukaryotes > Animals > Fishes > Siluriformes) (part 5 of 12)
Projected from a reference pathway through KEGG orthologs, so not all of it need apply to this organism.

## Reaction sequence 72
1) Choline <=> Choline phosphate. ATP + Choline <=> ADP + Choline phosphate (R01021, EC 2.7.1.32). Catalysed by choline/ethanolamine kinase: chka (128527678), chkb (128528290).
2) Choline phosphate <=> CDP-choline. CTP + Choline phosphate <=> Diphosphate + CDP-choline (R01890, EC 2.7.7.15). Catalysed by choline-phosphate cytidylyltransferase: pcyt1bb (128507612), pcyt1ba (128514026), pcyt1ab (128527695), pcyt1aa (128530667).
3) CDP-choline <=> Phosphatidylcholine. CDP-choline + 1,2-Diacyl-sn-glycerol <=> CMP + Phosphatidylcholine (R01321, EC 2.7.8.2). Catalysed by diacylglycerol cholinephosphotransferase: chpt1 (128545662); choline/ethanolamine phosphotransferase: cept1b (128511683), cept1a (128530014).

## Reaction sequence 73
1) Phosphatidylethanolamine <=> Phosphatidyl-N-methylethanolamine. S-Adenosyl-L-methionine + Phosphatidylethanolamine <=> S-Adenosyl-L-homocysteine + Phosphatidyl-N-methylethanolamine (R02056, EC 2.1.1.17). Catalysed by phosphatidylethanolamine/phosphatidyl-N-methylethanolamine N-methyltransferase: pemt (128541051).
2) Phosphatidyl-N-methylethanolamine <=> Phosphatidyl-N-dimethylethanolamine. S-Adenosyl-L-methionine + Phosphatidyl-N-methylethanolamine <=> S-Adenosyl-L-homocysteine + Phosphatidyl-N-dimethylethanolamine (R03424, EC 2.1.1.71). Catalysed by phosphatidylethanolamine/phosphatidyl-N-methylethanolamine N-methyltransferase: pemt.
3) Phosphatidyl-N-dimethylethanolamine <=> Phosphatidylcholine. S-Adenosyl-L-methionine + Phosphatidyl-N-dimethylethanolamine <=> S-Adenosyl-L-homocysteine + Phosphatidylcholine (R01320, EC 2.1.1.71). Catalysed by phosphatidylethanolamine/phosphatidyl-N-methylethanolamine N-methyltransferase: pemt.

## Reaction sequence 74
1) Ethanolamine <=> Ethanolamine phosphate. ATP + Ethanolamine <=> ADP + Ethanolamine phosphate (R01468, EC 2.7.1.82). Catalysed by ethanolamine kinase: etnk2 (128511186), zgc:113516 (128532322), etnk1 (128534077); choline/ethanolamine kinase: chka, chkb.
2) Ethanolamine phosphate <=> CDP-ethanolamine. CTP + Ethanolamine phosphate <=> Diphosphate + CDP-ethanolamine (R02038, EC 2.7.7.14). Catalysed by ethanolamine-phosphate cytidylyltransferase: pcyt2 (128519274), 128545066.
3) CDP-ethanolamine <=> Phosphatidylethanolamine. CDP-ethanolamine + 1,2-Diacyl-sn-glycerol <=> CMP + Phosphatidylethanolamine (R02057, EC 2.7.8.1). Catalysed by ethanolaminephosphotransferase: selenoi (128510834); choline/ethanolamine phosphotransferase: cept1b, cept1a.

## Reaction sequence 75 (genes listed for only part of it)
1) D-Glucose 1-phosphate <=> UDP-glucose. Reaction R00289 (ugp2a, ugp2b), as in step 3 of reaction sequence 69.
2) UDP-glucose <=> Amylose. UDP-glucose + Amylose <=> UDP + Amylose (R00292, EC 2.4.1.11). Catalysed by glycogen synthase: gys2 (128533971), gys1 (128544841); glycogenin: gyg2 (128506643), gyg1b (128520675), gyg1a (128532899).
3) From the substrate of step 1: D-Glucose 1-phosphate <=> ADP-glucose. Reaction R00948. No gene is listed for this step.
4) ADP-glucose <=> Amylose. Reaction R02421. No gene is listed for this step.
5) Amylose <=> Starch (R02110, EC 2.4.1.18). Catalysed by 1,4-alpha-glucan branching enzyme: gbe1b (128533187).

## Reaction sequence 76
1) Octanoyl-[acp] <=> [Glycine cleavage system H]-N6-octanoyl-L-lysine. Octanoyl-[acp] + Glycine cleavage system H <=> [Glycine cleavage system H]-N6-octanoyl-L-lysine + Acyl-carrier protein (R12428, EC 2.3.1.181). Catalysed by lipoyl(octanoyl) transferase 2: lipt2 (128532828).
2) [Glycine cleavage system H]-N6-octanoyl-L-lysine <=> Dihydrolipoylprotein. [Glycine cleavage system H]-N6-octanoyl-L-lysine + [Fe-S] cluster scaffold protein carrying a [4Fe-4S]2+ cluster + 2 S-Adenosyl-L-methionine + 2 Reduced [2Fe-2S] ferredoxin + 8 H+ <=> Dihydrolipoylprotein + [Fe-S] cluster scaffold protein + 2 Hydrogen sulfide + 4 Fe2+ + 2 L-Methionine + 2 5'-Deoxyadenosine + 2 Oxidized [2Fe-2S] ferredoxin (R12424, EC 2.8.1.8). Catalysed by lipoyl synthase: lias (128508735).
3) Dihydrolipoylprotein <=> Enzyme N6-(dihydrolipoyl)lysine. Dihydrolipoylprotein + Lipoyl-carrier protein E2 <=> Glycine cleavage system H + Enzyme N6-(dihydrolipoyl)lysine (R12432, EC 2.3.1.204). Catalysed by lipoyltransferase 1: lipt1 (128506769).

## Reaction sequence 77
1) Betaine <=> N,N-Dimethylglycine. Betaine + L-Homocysteine <=> N,N-Dimethylglycine + L-Methionine (R02821, EC 2.1.1.5). Catalysed by betaine-homocysteine S-methyltransferase: bhmt (128507187).
2) N,N-Dimethylglycine <=> Sarcosine. N,N-Dimethylglycine + Tetrahydrofolate + Electron-transferring flavoprotein <=> Sarcosine + 5,10-Methylenetetrahydrofolate + Reduced electron-transferring flavoprotein (R01565, EC 1.5.8.4). Catalysed by dimethylglycine dehydrogenase: dmgdh (128507259).
3) Sarcosine <=> Glycine. Sarcosine + Tetrahydrofolate + Electron-transferring flavoprotein <=> Glycine + 5,10-Methylenetetrahydrofolate + Reduced electron-transferring flavoprotein (R00611, EC 1.5.8.3). Catalysed by sarcosine dehydrogenase: sardh (128505517).

## Reaction sequence 78
1) D-Mannose <=> D-Mannose 6-phosphate. ATP + D-Mannose <=> ADP + D-Mannose 6-phosphate (R01326, EC 2.7.1.1). Catalysed by hexokinase: hk2, hk1, hkdc1.
2) D-Mannose 6-phosphate <=> D-Mannose 1-phosphate (R01818, EC 5.4.2.8). Catalysed by phosphomannomutase: pmm2 (128506807), pmm1 (128516207).
3) D-Mannose 1-phosphate <=> GDP-mannose. GTP + D-Mannose 1-phosphate <=> Diphosphate + GDP-mannose (R00885, EC 2.7.7.13). Catalysed by mannose-1-phosphate guanylyltransferase: gmppb (128511673), gmppaa (128523889), gmppab (128526750).

## Reaction sequence 79
1) L-Arginine <=> L-Ornithine. L-Arginine + H2O <=> L-Ornithine + Urea (R00551, EC 3.5.3.1). Catalysed by arginase: arg2 (128528765), arg1 (128541155).
2) L-Ornithine <=> Putrescine. L-Ornithine <=> Putrescine + CO2 (R00670, EC 4.1.1.17). Catalysed by ornithine decarboxylase: 128535774.

## Reaction sequence 80 (genes listed for only part of it)
1) Putrescine <=> N-Acetylputrescine. Reaction R01156. No gene is listed for this step.
2) N-Acetylputrescine <=> N4-Acetylaminobutanal. N-Acetylputrescine + H2O + Oxygen <=> N4-Acetylaminobutanal + Ammonia + Hydrogen peroxide (R04025, EC 1.4.3.4). Catalysed by monoamine oxidase: si:ch211-127i16.2 (128505508), maoa (128524576).
3) N4-Acetylaminobutanal <=> 4-Acetamidobutanoate. N4-Acetylaminobutanal + NAD+ + H2O <=> 4-Acetamidobutanoate + NADH + H+ (R05050, EC 1.2.1.3). Catalysed by aldehyde dehydrogenase (NAD+): aldh3a2b (128507794), 128509103, aldh3a2a (128532593), 128533737, aldh16a1 (128545026); aldehyde dehydrogenase family 9 member A1: aldh9a1a.1 (128530035), aldh9a1b (128530409); aldehyde dehydrogenase family 7 member A1: aldh7a1.
4) 4-Acetamidobutanoate <=> 4-Aminobutanoate. Reaction R01987. No gene is listed for this step.

## Reaction sequence 81
1) N-Acylsphingosine <=> Glucosylceramide. UDP-glucose + N-Acylsphingosine <=> UDP + Glucosylceramide (R01497, EC 2.4.1.80). Catalysed by ceramide glucosyltransferase: ugcg (128505385).
2) Glucosylceramide <=> Lactosylceramide. Glucosylceramide + UDP-alpha-D-galactose <=> Lactosylceramide + UDP (R03354, EC 2.4.1.274). Catalysed by beta-1,4-galactosyltransferase 6: b4galt6 (128515080); beta-1,4-galactosyltransferase 5: b4galt5 (128510353).

## Reaction sequence 82
1) 7-Dehydrocholesterol <=> Vitamin D3. 7-Dehydrocholesterol + hn <=> Vitamin D3 (R03311). Non-enzymatic.
2) Vitamin D3 <=> Calcidiol. Calcidiol + [Oxidized NADPH---hemoprotein reductase] + H2O <=> Vitamin D3 + [Reduced NADPH---hemoprotein reductase] + Oxygen (R03611, EC 1.14.14.24). Catalysed by vitamin D 25-hydroxylase: cyp2r1 (128543106).
3) Calcidiol <=> Calcitriol. Calcidiol + 2 Reduced adrenal ferredoxin + 2 H+ + Oxygen <=> Calcitriol + Oxidized adrenal ferredoxin + H2O (R03610, EC 1.14.15.18). Catalysed by calcidiol 1-monooxygenase (25-hydroxyvitamin D3 1alpha-hydroxylase): cyp27b1 (128511431).

## Reaction sequence 83
1) Lactosylceramide <=> Lc3Cer. UDP-N-acetyl-D-glucosamine + Lactosylceramide <=> UDP + Lc3Cer (R05971, EC 2.4.1.206). Catalysed by beta-1,3-N-acetylglucosaminyltransferase 5: b3gnt5b (128528077), b3gnt5a (128542604).
2) Lc3Cer <=> Lc4Cer. UDP-D-galactose + Lc3Cer <=> UDP + Lc4Cer (R06006, EC 2.4.1.86). Catalysed by beta-1,3-galactosyltransferase 1: b3galt1b (128523813), b3galt1a (128526187); beta-1,3-galactosyltransferase 2: b3galt8 (128509029), 128518542, 128526888.

## Reaction sequence 84
1) Starch <=> D-Glucose 1-phosphate. Starch + Orthophosphate <=> Amylose + D-Glucose 1-phosphate (R02111, EC 2.4.1.1). Catalysed by glycogen phosphorylase: pygma (128508017), pygmb (128522747), pygl (128529456), pygb (128535803); glycogen debranching enzyme: 128519721, agla (128533118).
2) D-Glucose 1-phosphate <=> D-Glucose 6-phosphate (R08639, EC 5.4.2.2). Catalysed by phosphoglucomutase: pgm1, 128541526.

## Reaction sequence 85 (genes listed for only part of it)
1) D-Ribulose 1,5-bisphosphate <=> 2-Phosphoglycolate + 3-Phospho-D-glycerate. Reaction R03140. No gene is listed for this step.
2) 2-Phosphoglycolate <=> Glycolate. 2-Phosphoglycolate + H2O <=> Glycolate + Orthophosphate (R01334, EC 3.1.3.18). Catalysed by phosphoglycolate phosphatase: pgp (128540892).
3) Glycolate + Oxygen <=> Glyoxylate + Hydrogen peroxide (R00475, EC 1.1.3.15). Catalysed by (S)-2-hydroxy-acid oxidase: hao2 (128524240), hao1 (128535636).
4) Hydrogen peroxide => Oxygen. 2 Hydrogen peroxide <=> Oxygen + 2 H2O (R00009, EC 1.11.1.6). Catalysed by catalase: cat (128511185).
5) From the product of step 3: Glyoxylate + L-Glutamate <=> 2-Oxoglutarate + Glycine. Glycine + 2-Oxoglutarate <=> Glyoxylate + L-Glutamate (R00372, EC 2.6.1.44). Catalysed by alanine-glyoxylate transaminase / (R)-3-amino-2-methylpropionate-pyruvate transaminase: agxt2 (128507596); alanine-glyoxylate transaminase / serine-glyoxylate transaminase / serine-pyruvate transaminase: agxta (128526849), agxtb (128532674).
* Alternative to step 5: Glyoxylate <=> Glycine. L-Alanine + Glyoxylate <=> Pyruvate + Glycine (R00369, EC 2.6.1.44). Catalysed by alanine-glyoxylate transaminase / (R)-3-amino-2-methylpropionate-pyruvate transaminase: agxt2; alanine-glyoxylate transaminase / serine-glyoxylate transaminase / serine-pyruvate transaminase: agxta, agxtb.
6) Glycine <=> L-Serine. Reaction R00945 (128518418, shmt1, 128519426, shmt2), as in step 1 of reaction sequence 33.
7) L-Serine + Glyoxylate <=> Hydroxypyruvate + Glycine (R00588, EC 2.6.1.45). Catalysed by alanine-glyoxylate transaminase / serine-glyoxylate transaminase / serine-pyruvate transaminase: agxta, agxtb.
8) Hydroxypyruvate <=> D-Glycerate. D-Glycerate + NAD+ <=> Hydroxypyruvate + NADH + H+ (R01388, EC 1.1.1.81). Catalysed by glyoxylate/hydroxypyruvate reductase: grhprb (128508696), grhpra (128531477). Alternatively: D-Glycerate + NADP+ <=> Hydroxypyruvate + NADPH + H+ (R01392, EC 1.1.1.79, 1.1.1.81). Catalysed by glyoxylate/hydroxypyruvate reductase: grhprb, grhpra.
9) D-Glycerate <=> 3-Phospho-D-glycerate. Reaction R01514. No gene is listed for this step.
10) From the product of step 7: Glycine <=> Ammonia. Reaction R01221 (gldc, dldh, amt, gcsha, gcshb), as in step 4 of reaction sequence 49.

## Reaction sequence 86 (genes listed for only part of it)
1) GTP <=> Formamidopyrimidine nucleoside triphosphate. Reaction R00428 (gch1, gch2), as in step 1 of reaction sequence 28.
2) Formamidopyrimidine nucleoside triphosphate <=> 2,5-Diaminopyrimidine nucleoside triphosphate. Reaction R05046 (gch1, gch2), as in step 2 of reaction sequence 28.
3) 2,5-Diaminopyrimidine nucleoside triphosphate <=> 2,5-Diamino-6-(5'-triphosphoryl-3',4'-trihydroxy-2'-oxopentyl)-amino-4-oxopyrimidine. Reaction R05048 (gch1, gch2), as in step 3 of reaction sequence 28.
4) 2,5-Diamino-6-(5'-triphosphoryl-3',4'-trihydroxy-2'-oxopentyl)-amino-4-oxopyrimidine <=> 7,8-Dihydroneopterin 3'-triphosphate. Reaction R04639 (gch1, gch2), as in step 4 of reaction sequence 28.
5) 7,8-Dihydroneopterin 3'-triphosphate <=> Dihydroneopterin phosphate. Reaction R04638. No gene is listed for this step.
6) Dihydroneopterin phosphate <=> 7,8-Dihydroneopterin. Reaction R04621. No gene is listed for this step.
* Alternative to steps 5-6: 7,8-Dihydroneopterin 3'-triphosphate <=> 7,8-Dihydroneopterin. 7,8-Dihydroneopterin 3'-triphosphate + 3 H2O <=> 7,8-Dihydroneopterin + 3 Orthophosphate (R04620, EC 3.1.3.1). Catalysed by alkaline phosphatase: alpl (128511094), alp3 (128532645), alpi.1 (128542574), alpi.2 (128542844).
7) 7,8-Dihydroneopterin <=> 6-(Hydroxymethyl)-7,8-dihydropterin. Reaction R03504. No gene is listed for this step.
8) 6-(Hydroxymethyl)-7,8-dihydropterin <=> 6-Hydroxymethyl-7,8-dihydropterin diphosphate. Reaction R03503. No gene is listed for this step.
9) From the product of step 7: 6-(Hydroxymethyl)-7,8-dihydropterin <=> Dihydropteroate. Reaction R03066. No gene is listed for this step.
10) From the product of step 8: 6-Hydroxymethyl-7,8-dihydropterin diphosphate <=> Dihydropteroate. Reaction R03067. No gene is listed for this step.
11) Dihydropteroate <=> Dihydrofolate. ATP + Dihydropteroate + L-Glutamate <=> ADP + Orthophosphate + Dihydrofolate (R02237, EC 6.3.2.17). Catalysed by folylpolyglutamate synthase: fpgs (128507928).
12) Dihydrofolate <=> Tetrahydrofolate. Tetrahydrofolate + NAD+ <=> Dihydrofolate + NADH + H+ (R00936, EC 1.5.1.3). Catalysed by dihydrofolate reductase: dhfr (128509117), zgc:153031 (128527944). Alternatively: Tetrahydrofolate + NADP+ <=> Dihydrofolate + NADPH + H+ (R00939, EC 1.5.1.3). Catalysed by dihydrofolate reductase: dhfr, zgc:153031.

## Reaction sequence 87 (genes listed for only part of it)
1) 1-Phosphatidyl-D-myo-inositol <=> (GlcNAc)1 (Ino-P)1. UDP-N-acetyl-D-glucosamine + 1-Phosphatidyl-D-myo-inositol <=> UDP + G00143 (R05916, EC 2.4.1.198). Catalysed by phosphatidylinositol N-acetylglucosaminyltransferase subunit A: piga (128524174); phosphatidylinositol N-acetylglucosaminyltransferase subunit H: pigh (128514994); phosphatidylinositol N-acetylglucosaminyltransferase subunit C: pigc (128515145); phosphatidylinositol N-acetylglucosaminyltransferase subunit Q: pigq (128544168); phosphatidylinositol N-acetylglucosaminyltransferase subunit P: pigp (128505430); dolichol phosphate-mannose biosynthesis regulatory protein: dpm2 (128511809).
2) (GlcNAc)1 (Ino-P)1 <=> (GlcN)1 (Ino-P)1. G00143 + H2O <=> G00144 + Acetate (R05917, EC 3.5.1.89). Catalysed by N-acetylglucosaminylphosphatidylinositol deacetylase: pigl (128512182).
3) (GlcN)1 (Ino-P)1 <=> (GlcN)1 (Ino(acyl)-P)1. Reaction R05918. No gene is listed for this step.
4) (GlcN)1 (Ino(acyl)-P)1 <=> (GlcN)1 (Ino(acyl)-P)1 (Man)1. Dolichyl phosphate D-mannose + G00145 <=> Dolichyl phosphate + G00146 (R05919, EC 2.4.1.-). Catalysed by GPI mannosyltransferase 1 subunit M: pigm (128513927); GPI mannosyltransferase 1 subunit X: pigx (128542862).
5) (GlcN)1 (Ino(acyl)-P)1 (Man)1 <=> (GlcN)1 (Ino(acyl)-P)1 (Man)2. G00146 + Dolichyl phosphate D-mannose <=> G13128 + Dolichyl phosphate (R12350, EC 2.4.1.-). Catalysed by GPI mannosyltransferase 2: pigv (128519923).
6) (GlcN)1 (Ino(acyl)-P)1 (Man)2 <=> (GlcN)1 (Ino(acyl)-P)1 (Man)2 (EtN)1 (P)1. G13128 + Phosphatidylethanolamine <=> G00148 + 1,2-Diacyl-sn-glycerol (R12351, EC 2.7.-.-). Catalysed by GPI ethanolamine phosphate transferase 1: pign (128514501).
7) (GlcN)1 (Ino(acyl)-P)1 (Man)2 (EtN)1 (P)1 <=> (GlcN)1 (Ino(acyl)-P)1 (Man)3 (EtN)1 (P)1. Dolichyl phosphate D-mannose + G00148 <=> Dolichyl phosphate + G00149 (R05922, EC 2.4.1.-). Catalysed by GPI mannosyltransferase 3: pigb (128528070).
8) (GlcN)1 (Ino(acyl)-P)1 (Man)3 (EtN)1 (P)1 <=> (GlcN)1 (Ino(acyl)-P)1 (Man)3 (EtN)2 (P)2. Phosphatidylethanolamine + G00149 <=> 1,2-Diacyl-sn-glycerol + G13044 (R08107, EC 2.7.-.-). Catalysed by GPI ethanolamine phosphate transferase 2/3 subunit F: pigf (128541008); GPI ethanolamine phosphate transferase 3 subunit O: pigo (128505721).
9) (GlcN)1 (Ino(acyl)-P)1 (Man)3 (EtN)2 (P)2 <=> (GlcN)1 (Ino(acyl)-P)1 (Man)3 (EtN)3 (P)3. Phosphatidylethanolamine + G13044 <=> 1,2-Diacyl-sn-glycerol + G13152 (R12702, EC 2.7.-.-). Catalysed by GPI ethanolamine phosphate transferase 2/3 subunit F: pigf; ethanolamine phosphate transferase 2 subunit G: pigg (128532150).

## Reaction sequence 88 (genes listed for only part of it)
1) L-Tryptophan <=> L-Formylkynurenine. Reaction R00678 (tdo2b, ido1), as in step 1 of reaction sequence 22.
2) L-Formylkynurenine <=> L-Kynurenine. Reaction R01959 (afmid), as in step 2 of reaction sequence 22.
3) L-Kynurenine <=> 3-Hydroxy-L-kynurenine. Reaction R01960 (128529105), as in step 3 of reaction sequence 22.
4) 3-Hydroxy-L-kynurenine <=> 3-Hydroxyanthranilate. Reaction R02668 (kynu), as in step 4 of reaction sequence 22.
5) 3-Hydroxyanthranilate <=> 2-Amino-3-carboxymuconate semialdehyde. Reaction R02665 (haao), as in step 5 of reaction sequence 22.
6) 2-Amino-3-carboxymuconate semialdehyde <=> Quinolinate. Quinolinate + H2O <=> 2-Amino-3-carboxymuconate semialdehyde (R04293). Non-enzymatic.
7) Quinolinate <=> Nicotinate D-ribonucleotide. Reaction R03348. No gene is listed for this step.
8) Nicotinate D-ribonucleotide <=> Deamino-NAD+. ATP + Nicotinate D-ribonucleotide <=> Diphosphate + Deamino-NAD+ (R03005, EC 2.7.7.1, 2.7.7.18). Catalysed by nicotinamide mononucleotide adenylyltransferase: nmnat1 (128510643), nmnat2 (128527247).
9) Deamino-NAD+ <=> NAD+. ATP + Deamino-NAD+ + L-Glutamine + H2O <=> AMP + Diphosphate + NAD+ + L-Glutamate (R00257, EC 6.3.5.1). Catalysed by NAD+ synthase (glutamine-hydrolysing): nadsyn1 (128542884).

## Reaction sequence 89
1) L-Glutamine <=> Carbamoyl phosphate. 2 ATP + L-Glutamine + HCO3- + H2O <=> 2 ADP + Orthophosphate + L-Glutamate + Carbamoyl phosphate (R00575, EC 6.3.5.5). Catalysed by carbamoyl-phosphate synthase / aspartate carbamoyltransferase / dihydroorotase: cad (128507838).
2) Carbamoyl phosphate <=> N-Carbamoyl-L-aspartate. Carbamoyl phosphate + L-Aspartate <=> Orthophosphate + N-Carbamoyl-L-aspartate (R01397, EC 2.1.3.2). Catalysed by carbamoyl-phosphate synthase / aspartate carbamoyltransferase / dihydroorotase: cad.
3) N-Carbamoyl-L-aspartate <=> (S)-Dihydroorotate. (S)-Dihydroorotate + H2O <=> N-Carbamoyl-L-aspartate (R01993, EC 3.5.2.3). Catalysed by carbamoyl-phosphate synthase / aspartate carbamoyltransferase / dihydroorotase: cad.
4) (S)-Dihydroorotate <=> Orotate. (S)-Dihydroorotate + Quinone <=> Orotate + Hydroquinone (R01868, EC 1.3.5.2). Catalysed by dihydroorotate dehydrogenase: dhodh (128542891).
5) Orotate + 5-Phospho-alpha-D-ribose 1-diphosphate <=> Orotidine 5'-phosphate. Orotidine 5'-phosphate + Diphosphate <=> Orotate + 5-Phospho-alpha-D-ribose 1-diphosphate (R01870, EC 2.4.2.10). Catalysed by uridine monophosphate synthetase: umps (128523762).
6) Orotidine 5'-phosphate <=> UMP. Orotidine 5'-phosphate <=> UMP + CO2 (R00965, EC 4.1.1.23). Catalysed by uridine monophosphate synthetase: umps.

## Reaction sequence 90 (genes listed for only part of it)
1) Propanoyl-CoA <=> Propenoyl-CoA. Electron-transferring flavoprotein + Propanoyl-CoA <=> Reduced electron-transferring flavoprotein + Propenoyl-CoA (R04432, EC 1.3.8.1). Catalysed by butyryl-CoA dehydrogenase: acads. Alternatively: Propanoyl-CoA + Oxygen <=> Propenoyl-CoA + Hydrogen peroxide (R12356, EC 1.3.3.6). Catalysed by acyl-CoA oxidase: acox1, acox3.
2) Propenoyl-CoA <=> 3-Hydroxypropionyl-CoA. 3-Hydroxypropionyl-CoA <=> Propenoyl-CoA + H2O (R03045, EC 4.2.1.17). Catalysed by enoyl-CoA hydratase: echs1; enoyl-CoA hydratase / 3-hydroxyacyl-CoA dehydrogenase / 3,2-trans-enoyl-CoA isomerase: ehhadh; enoyl-CoA hydratase / long-chain 3-hydroxyacyl-CoA dehydrogenase: hadhaa, hadhab.
3) 3-Hydroxypropionyl-CoA <=> 3-Hydroxypropanoate. 3-Hydroxypropanoate + CoA <=> 3-Hydroxypropionyl-CoA + H2O (R03158, EC 3.1.2.4). Catalysed by 3-hydroxyisobutyryl-CoA hydrolase: hibch (128524711).
4) 3-Hydroxypropanoate <=> 3-Oxopropanoate. Reaction R01608. No gene is listed for this step.
5) 3-Oxopropanoate <=> Acetyl-CoA. 3-Oxopropanoate + CoA + NAD+ <=> Acetyl-CoA + CO2 + NADH + H+ (R00705, EC 1.2.1.18, 1.2.1.27). Catalysed by malonate-semialdehyde dehydrogenase (acetylating) / methylmalonate-semialdehyde dehydrogenase: aldh6a1 (128536314). Alternatively: 3-Oxopropanoate + CoA + NADP+ <=> Acetyl-CoA + CO2 + NADPH + H+ (R00706, EC 1.2.1.18). Catalysed by malonate-semialdehyde dehydrogenase (acetylating) / methylmalonate-semialdehyde dehydrogenase: aldh6a1.

## Reaction sequence 91 (genes listed for only part of it)
1) (25S)-3alpha,7alpha,12alpha-Trihydroxy-5beta-cholestan-26-oyl-CoA <=> (24E)-3alpha,7alpha,12alpha-Trihydroxy-5beta-cholest-24-enoyl-CoA. Reaction R08735. No gene is listed for this step.
2) (24E)-3alpha,7alpha,12alpha-Trihydroxy-5beta-cholest-24-enoyl-CoA <=> (24R,25R)-3alpha,7alpha,12alpha,24-Tetrahydroxy-5beta-cholestanoyl-CoA. (24R,25R)-3alpha,7alpha,12alpha,24-Tetrahydroxy-5beta-cholestanoyl-CoA <=> (24E)-3alpha,7alpha,12alpha-Trihydroxy-5beta-cholest-24-enoyl-CoA + H2O (R04813, EC 4.2.1.107). Catalysed by (3R)-3-hydroxyacyl-CoA dehydrogenase / 3a,7a,12a-trihydroxy-5b-cholest-24-enoyl-CoA hydratase / enoyl-CoA hydratase 2: hsd17b4.
3) (24R,25R)-3alpha,7alpha,12alpha,24-Tetrahydroxy-5beta-cholestanoyl-CoA <=> 3alpha,7alpha,12alpha-Trihydroxy-5beta-24-oxocholestanoyl-CoA. (24R,25R)-3alpha,7alpha,12alpha,24-Tetrahydroxy-5beta-cholestanoyl-CoA + NAD+ <=> 3alpha,7alpha,12alpha-Trihydroxy-5beta-24-oxocholestanoyl-CoA + NADH + H+ (R04812, EC 1.1.1.-). Catalysed by (3R)-3-hydroxyacyl-CoA dehydrogenase / 3a,7a,12a-trihydroxy-5b-cholest-24-enoyl-CoA hydratase / enoyl-CoA hydratase 2: hsd17b4.
4) 3alpha,7alpha,12alpha-Trihydroxy-5beta-24-oxocholestanoyl-CoA <=> Choloyl-CoA. Propanoyl-CoA + Choloyl-CoA <=> CoA + 3alpha,7alpha,12alpha-Trihydroxy-5beta-24-oxocholestanoyl-CoA (R03719, EC 2.3.1.176). Catalysed by sterol carrier protein 2: scp2a.
5) New starting compound: (25S)-3alpha,7alpha-Dihydroxy-5beta-cholestanoyl-CoA <=> (24E)-3alpha,7alpha-Dihydroxy-5beta-cholest-24-enoyl-CoA. Reaction R08740. No gene is listed for this step.
6) (24E)-3alpha,7alpha-Dihydroxy-5beta-cholest-24-enoyl-CoA <=> (24R,25R)-3alpha,7alpha,24-Trihydroxy-5beta-cholestanoyl-CoA. (24E)-3alpha,7alpha-Dihydroxy-5beta-cholest-24-enoyl-CoA + H2O <=> (24R,25R)-3alpha,7alpha,24-Trihydroxy-5beta-cholestanoyl-CoA (R04809, EC 4.2.1.107). Catalysed by (3R)-3-hydroxyacyl-CoA dehydrogenase / 3a,7a,12a-trihydroxy-5b-cholest-24-enoyl-CoA hydratase / enoyl-CoA hydratase 2: hsd17b4.
7) (24R,25R)-3alpha,7alpha,24-Trihydroxy-5beta-cholestanoyl-CoA <=> 3alpha,7alpha-Dihydroxy-5beta-24-oxocholestanoyl-CoA. (24R,25R)-3alpha,7alpha,24-Trihydroxy-5beta-cholestanoyl-CoA + NAD+ <=> 3alpha,7alpha-Dihydroxy-5beta-24-oxocholestanoyl-CoA + NADH + H+ (R04810, EC 1.1.1.-). Catalysed by (3R)-3-hydroxyacyl-CoA dehydrogenase / 3a,7a,12a-trihydroxy-5b-cholest-24-enoyl-CoA hydratase / enoyl-CoA hydratase 2: hsd17b4.
8) 3alpha,7alpha-Dihydroxy-5beta-24-oxocholestanoyl-CoA <=> Chenodeoxycholoyl-CoA. Propanoyl-CoA + Chenodeoxycholoyl-CoA <=> CoA + 3alpha,7alpha-Dihydroxy-5beta-24-oxocholestanoyl-CoA (R04811, EC 2.3.1.176). Catalysed by sterol carrier protein 2: scp2a.

## Reaction sequence 92 (genes listed for only part of it)
1) L-Glutamyl-tRNA(Glu) <=> (S)-4-Amino-5-oxopentanoate. Reaction R04109. No gene is listed for this step.
2) (S)-4-Amino-5-oxopentanoate <=> 5-Aminolevulinate. Reaction R02272. No gene is listed for this step.
3) 5-Aminolevulinate <=> Porphobilinogen. Reaction R00036 (alad), as in step 2 of reaction sequence 20.
4) Porphobilinogen <=> Hydroxymethylbilane. Reaction R00084 (128507932, hmbsa), as in step 3 of reaction sequence 20.
5) Hydroxymethylbilane <=> Uroporphyrinogen III. Reaction R03165 (uros), as in step 4 of reaction sequence 20.
6) Uroporphyrinogen III <=> Coproporphyrinogen III. Reaction R03197 (urod), as in step 5 of reaction sequence 20.
7) Coproporphyrinogen III <=> Coproporphyrin III. Coproporphyrinogen III + 3 Oxygen <=> Coproporphyrin III + 3 Hydrogen peroxide (R04178, EC 1.3.3.15). Catalysed by protoporphyrinogen/coproporphyrinogen III oxidase: ppox.
8) Coproporphyrin III <=> Fe-coproporphyrin III. Fe-coproporphyrin III + 2 H+ <=> Coproporphyrin III + Fe2+ (R11329, EC 4.99.1.9). Catalysed by protoporphyrin/coproporphyrin ferrochelatase: fech.
9) Fe-coproporphyrin III <=> Heme. Reaction R11522. No gene is listed for this step.

## Reaction sequence 93 (genes listed for only part of it)
1) [Protein]-L-serine + UDP-N-acetyl-D-galactosamine <=> Tn antigen. UDP-N-acetyl-D-galactosamine + [Protein]-L-serine <=> UDP + Tn antigen (R05907, EC 2.4.1.41). Catalysed by polypeptide N-acetylgalactosaminyltransferase: galnt10 (128507998), galnt9 (128509804), galnt6 (128510802), galnt1 (128514063), galnt4 (128519038), galnt12 (128519482), galnt11 (128519714), 128523676, galnt13 (128523718), galnt3 (128524686), galnt7 (128528923), galntl6 (128528946), galnt2 (128529485), 128531246, 128531247, 128531250, 128531760, galnt18a (128532243), galnt17 (128533177), galnt16 (128536214), galnt18b (128543340), galnt14 (128544579).
2) Tn antigen <=> Thomsen-Friedenreich antigen. UDP-D-galactose + Tn antigen <=> UDP + Thomsen-Friedenreich antigen (R05908, EC 2.4.1.122). Catalysed by glycoprotein-N-acetylgalactosamine 3-beta-galactosyltransferase: c1galt1la (128510738), c1galt1lb (128526659); C1GALT1-specific chaperone 1: c1galt1c1 (128531457).
3) Thomsen-Friedenreich antigen <=> (Gal)1 (GalNAc)1 (GlcNAc)1 (Ser/Thr)1. UDP-N-acetyl-D-glucosamine + Thomsen-Friedenreich antigen <=> UDP + G00025 (R05912, EC 2.4.1.102). Catalysed by beta-1,3-galactosyl-O-glycosyl-glycoprotein beta-1,6-N-acetylglucosaminyltransferase: 128529740; N-acetylglucosaminyltransferase 3, mucin type: gcnt3 (128513666); beta-1,6-N-acetylglucosaminyltransferase 4: gcnt4a (128508926).
4) From the product of step 1: Tn antigen <=> (GalNAc)1 (GlcNAc)1 (Ser/Thr)1. Reaction R05909. No gene is listed for this step.
5) (GalNAc)1 (GlcNAc)1 (Ser/Thr)1 <=> (GalNAc)1 (GlcNAc)2 (Ser/Thr)1. UDP-N-acetyl-D-glucosamine + G00028 <=> UDP + G00029 (R05915, EC 2.4.1.148). Catalysed by N-acetylglucosaminyltransferase 3, mucin type: gcnt3.
6) From the product of step 1: Tn antigen <=> (GalNAc)1 (GlcNAc)1 (Ser/Thr)1. UDP-N-acetyl-D-glucosamine + Tn antigen <=> UDP + G00031 (R05910, EC 2.4.1.102). Catalysed by beta-1,3-galactosyl-O-glycosyl-glycoprotein beta-1,6-N-acetylglucosaminyltransferase: 128529740.

## Reaction sequence 94 (genes listed for only part of it)
1) L-Tyrosine <=> 3-(4-Hydroxyphenyl)pyruvate. L-Tyrosine + 2-Oxoglutarate <=> 3-(4-Hydroxyphenyl)pyruvate + L-Glutamate (R00734, EC 2.6.1.1, 2.6.1.5). Catalysed by tyrosine aminotransferase: tat; aspartate aminotransferase, cytoplasmic: got1 (128529497), got1l1 (128529764); aspartate aminotransferase, mitochondrial: got2a (128528308). Alternatively: L-Tyrosine + H2O + Oxygen <=> 3-(4-Hydroxyphenyl)pyruvate + Ammonia + Hydrogen peroxide (R00729, EC 1.4.3.2). Catalysed by L-amino-acid oxidase: 128532807.
2) 3-(4-Hydroxyphenyl)pyruvate <=> Homogentisate. Reaction R02521. No gene is listed for this step.
3) Homogentisate <=> 4-Maleylacetoacetate. Homogentisate + Oxygen <=> 4-Maleylacetoacetate (R02519, EC 1.13.11.5). Catalysed by homogentisate 1,2-dioxygenase: hgd (128514481).
4) 4-Maleylacetoacetate <=> 4-Fumarylacetoacetate (R03181, EC 5.2.1.2). Catalysed by maleylacetoacetate isomerase: gstz1 (128536323).
5) 4-Fumarylacetoacetate <=> Acetoacetate + Fumarate. Acetoacetate + Fumarate <=> 4-Fumarylacetoacetate + H2O (R01364, EC 3.7.1.2). Catalysed by fumarylacetoacetase: fah (128542870).

## Reaction sequence 95 (genes listed for only part of it)
1) Ammonia <=> Carbamoyl phosphate. 2 ATP + Ammonia + CO2 + H2O <=> 2 ADP + Orthophosphate + Carbamoyl phosphate (R00149, EC 6.3.4.16). Catalysed by carbamoyl-phosphate synthase (ammonia): cps1 (128524530).
2) Carbamoyl phosphate + L-Ornithine <=> L-Citrulline. Reaction R01398. No gene is listed for this step.
3) L-Citrulline + L-Aspartate <=> N-(L-Arginino)succinate. ATP + L-Citrulline + L-Aspartate <=> AMP + Diphosphate + N-(L-Arginino)succinate (R01954, EC 6.3.4.5). Catalysed by argininosuccinate synthase: ass1 (128511736).
4) N-(L-Arginino)succinate <=> L-Arginine + Fumarate. N-(L-Arginino)succinate <=> Fumarate + L-Arginine (R01086, EC 4.3.2.1). Catalysed by argininosuccinate lyase: asl (128507555).
5) L-Arginine <=> L-Ornithine + Urea. Reaction R00551 (arg2, arg1), as in step 1 of reaction sequence 79.

## Reaction sequence 96 (genes listed for only part of it)
1) L-Aspartate <=> Iminoaspartate. L-Aspartate + NAD+ <=> Iminoaspartate + NADH + H+ (R07410, EC 1.4.1.21). Catalysed by aspartate dehydrogenase: aspdh (128544842). Alternatively: L-Aspartate + NADP+ <=> Iminoaspartate + NADPH + H+ (R07407, EC 1.4.1.21). Catalysed by aspartate dehydrogenase: aspdh.
2) Iminoaspartate <=> Quinolinate. Reaction R04292. No gene is listed for this step.
3) Quinolinate <=> Nicotinate D-ribonucleotide. Reaction R03348. No gene is listed for this step.
4) Nicotinate D-ribonucleotide <=> Deamino-NAD+. Reaction R03005 (nmnat1, nmnat2), as in step 8 of reaction sequence 88.
5) Deamino-NAD+ <=> NAD+. Reaction R00257 (nadsyn1), as in step 9 of reaction sequence 88.

## Reaction sequence 97 (genes listed for only part of it)
1) (Glc)3 (GlcNAc)2 (Man)9 (Asn)1 <=> (Glc)2 (GlcNAc)2 (Man)9 (Asn)1. Reaction R05979. No gene is listed for this step.
2) (Glc)2 (GlcNAc)2 (Man)9 (Asn)1 <=> (Glc)1 (GlcNAc)2 (Man)9 (Asn)1. H2O + G00171 <=> D-Glucose + G00010 (R05980, EC 3.2.1.207). Catalysed by mannosyl-oligosaccharide alpha-1,3-glucosidase: ganaba (128512364), ganabb (128531970).
3) (Glc)1 (GlcNAc)2 (Man)9 (Asn)1 <=> (GlcNAc)2 (Man)9 (Asn)1. H2O + G00010 <=> D-Glucose + G00011 (R05981, EC 3.2.1.207). Catalysed by mannosyl-oligosaccharide alpha-1,3-glucosidase: ganaba, ganabb.
4) (GlcNAc)2 (Man)9 (Asn)1 <=> (GlcNAc)2 (Man)8 (Asn)1. H2O + G00011 <=> D-Mannose + G10694 (R06722, EC 3.2.1.209). Catalysed by endoplasmic reticulum Man9GlcNAc2 1,2-alpha-mannosidase: man1b1a (128507502), man1b1b (128509515).
5) (GlcNAc)2 (Man)8 (Asn)1 <=> (GlcNAc)2 (Man)5 (Asn)1. G10694 + 3 H2O <=> G00012 + 3 D-Mannose (R12479, EC 3.2.1.113). Catalysed by mannosyl-oligosaccharide alpha-1,2-mannosidase: 128514052, man1a1 (128514829), man1a2 (128523947).

## Reaction sequence 98
1) Octanoyl-[acp] <=> [Lipoyl-carrier protein E2]-N6-octanoyl-L-lysine. Octanoyl-[acp] + Lipoyl-carrier protein E2 <=> [Lipoyl-carrier protein E2]-N6-octanoyl-L-lysine + Acyl-carrier protein (R12427, EC 2.3.1.181). Catalysed by lipoyltransferase 1: lipt1.
2) [Lipoyl-carrier protein E2]-N6-octanoyl-L-lysine <=> Enzyme N6-(dihydrolipoyl)lysine. [Lipoyl-carrier protein E2]-N6-octanoyl-L-lysine + [Fe-S] cluster scaffold protein carrying a [4Fe-4S]2+ cluster + 2 S-Adenosyl-L-methionine + 2 Reduced [2Fe-2S] ferredoxin + 8 H+ <=> Enzyme N6-(dihydrolipoyl)lysine + [Fe-S] cluster scaffold protein + 2 Hydrogen sulfide + 4 Fe2+ + 2 L-Methionine + 2 5'-Deoxyadenosine + 2 Oxidized [2Fe-2S] ferredoxin (R12423, EC 2.8.1.8). Catalysed by lipoyl synthase: lias.
3) From the substrate of step 1: Octanoyl-[acp] <=> [Glycine cleavage system H]-N6-octanoyl-L-lysine. Reaction R12428 (lipt2), as in step 1 of reaction sequence 76.
4) [Glycine cleavage system H]-N6-octanoyl-L-lysine <=> Dihydrolipoylprotein. Reaction R12424 (lias), as in step 2 of reaction sequence 76.

## Reaction sequence 99 (genes listed for only part of it)
1) Betaine <=> N,N-Dimethylglycine. Reaction R13016. No gene is listed for this step.
2) N,N-Dimethylglycine <=> Sarcosine. Reaction R01565 (dmgdh), as in step 2 of reaction sequence 77.

Name of this pathway: Metabolic pathways - Clarias gariepinus (North African catfish)
KEGG pathway cgar01100
